One subsystem of AGORA2 Escherichia coli KTE88, a genome-scale metabolic model of Escherichia coli KTE88, version 2.01: 20 reactions and 30 genes.

- L-aspartate + Water + O2 -> Hydrogen peroxide + Ammonium + Oxaloacetate in the cytosol. L-aspartate oxidase (EC 1.4.3.16), encoded by WGS_RS11450 or WP_001094477.1.
- L-aspartate + Fumarate -> proton + Iminoaspartate + Succinate in the cytosol. L-aspartate oxidase (EC 1.4.3.16), no gene assigned.
- Dihydroxyacetone phosphate + Iminoaspartate -> 2 Water + hydrogenphosphate + quinolinate(2-) in the cytosol. quinolinate synthase (EC 4.1.99.-), encoded by 1169366.3.599.peg.
- 2 proton + 5-Phospho-alpha-D-ribose 1-diphosphate + quinolinate(2-) -> Carbon dioxide + Nicotinate D-ribonucleotide + Diphosphate in the cytosol. Nicotinate-Nucleotide Diphosphorylase (Carboxylating) (EC 2.4.2.19), encoded by 1169366.3.4614.peg.
- ATP + proton + Nicotinate D-ribonucleotide -> Deamino-NAD+ + Diphosphate in the cytosol. Nicotinate-Nucleotide Adenylyltransferase (EC 2.7.7.1, 2.7.7.18), encoded by 1169366.3.512.peg.
- ATP + Deamino-NAD+ + Ammonium -> AMP + proton + Nicotinamide adenine dinucleotide + Diphosphate in the cytosol. NAD synthase (nh3) (EC 6.3.1.5, 6.3.5.1), encoded by 1169366.3.1570.peg.
- ATP + Deamino-NAD+ + L-glutamine + Water -> AMP + L-glutamate + proton + Nicotinamide adenine dinucleotide + Diphosphate in the cytosol. NAD Synthase (Glutamine-Hydrolysing) (EC 6.3.5.1), encoded by WP_000970090.1.
- 5,6-Dimethylbenzimidazole + Nicotinate D-ribonucleotide -> N1-(5-Phospho-alpha-D-ribosyl)-5,6-dimethylbenzimidazole + proton + Nicotinate in the cytosol. Nicotinate-nucleotide dimethylbenzimidazole phosphoribosyltransferase (EC 2.4.2.21), encoded by WGS_RS14165 or WP_001166163.1.
- proton + Nicotinate + 5-Phospho-alpha-D-ribose 1-diphosphate -> Nicotinate D-ribonucleotide + Diphosphate in the cytosol. NAPRTase (EC 2.4.2.11), encoded by WGS_RS19200 or WP_001298298.1.
- Water + Nicotinate D-ribonucleotide -> Nicotinate D-ribonucleoside + hydrogenphosphate in the cytosol. Nicotinate D-Ribonucleotide Phosphohydrolase (EC 3.1.3.-, 3.1.3.5), encoded by WGS_RS04245 or WGS_RS04235 or WGS_RS04250 or WGS_RS21340.
- proton + Nicotinate + alpha-D-Ribose 1-phosphate <-> Nicotinate D-ribonucleoside + hydrogenphosphate in the cytosol. nucleotide phosphatase (EC 2.4.2.1), encoded by WGS_RS01635 or (WP_000224879.1 or WP_000283878.1).
- L-aspartate + O2 -> Hydrogen peroxide + proton + Iminoaspartate in the cytosol. L-aspartate oxidase (EC 1.4.3.16), encoded by 1169366.3.2440.peg.
- ATP + Nicotinamide adenine dinucleotide -> ADP + proton + Nicotinamide adenine dinucleotide phosphate in the cytosol. NAD Kinase (EC 2.7.1.23), encoded by WGS_RS11255.
- dTTP + Nicotinamide adenine dinucleotide -> dTDP + proton + Nicotinamide adenine dinucleotide phosphate in the cytosol. NAD kinase (dTTP) (EC 2.7.1.23), encoded by WGS_RS11255.
- Water + Nicotinamide adenine dinucleotide phosphate -> Nicotinamide adenine dinucleotide + hydrogenphosphate in the cytosol. NADP phosphatase (EC 3.1.3.-, 3.1.3.1, 3.1.3.2), encoded by WP_001350296.1.
- ATP + proton + NMN -> Nicotinamide adenine dinucleotide + Diphosphate in the cytosol. nicotinamide-nucleotide adenylyltransferase (EC 2.7.7.1, 2.7.7.18), encoded by WGS_RS01605 or WGS_RS20580.
- ADP + proton + NMN -> ATP + N-Ribosylnicotinamide in the cytosol. NMN phosphatase (EC 3.1.3.2), encoded by WGS_RS01605 or WGS_RS01430.
- hydrogenphosphate + N-Ribosylnicotinamide <-> proton + Nicotinamide + alpha-D-Ribose 1-phosphate in the cytosol. Purine-Nucleoside Phosphorylase (EC 2.4.2.-, 2.4.2.1), encoded by WGS_RS01635 or (WP_000224879.1 or WP_000283878.1).
- Water + Nicotinamide -> Nicotinate + Ammonium in the cytosol. nicotinamidase (EC 3.5.1.19), encoded by WGS_RS15445.
- Nicotinamide adenine dinucleotide + Nicotinamide adenine dinucleotide phosphate - reduced <-> Nicotinamide adenine dinucleotide - reduced + Nicotinamide adenine dinucleotide phosphate in the cytosol. NAD(P) transhydrogenase (B-specific) (EC 1.6.1.1), encoded by (WP_001120806.1 or WGS_RS04120) or WGS_RS16250 or (WP_000014036.1 or WGS_RS16255).

Genes: WGS_RS11450, WP_001094477.1, 1169366.3.2440.peg, WGS_RS11255, WP_001350296.1, 1169366.3.1570.peg, WP_000970090.1, WGS_RS19200, WP_001298298.1, WGS_RS01605, WGS_RS20580, WGS_RS01430, WGS_RS15445, 1169366.3.512.peg, WGS_RS14165, WP_001166163.1, 1169366.3.4614.peg, WGS_RS01635, WP_000224879.1, WP_000283878.1, WGS_RS04245, WGS_RS04235, WGS_RS04250, WGS_RS21340, 1169366.3.599.peg, WP_001120806.1, WGS_RS04120, WGS_RS16250, WP_000014036.1, WGS_RS16255

Subsystem: NAD metabolism